# De Novo Triacylglycerol Biosynthesis TG(20:3(8Z,11Z,14Z)/20:4(8Z,11Z,14Z,17Z)/20:3(8Z,11Z,14Z)) (SMP0141524, PW143192)

Organism: Mus musculus
Category: Metabolite Pathway / Metabolic
Propagated by homology from PW036046

## Reactions among these elements
1. Dihydroxyacetone phosphate + NADH => Glycerol 3-phosphate + NAD; catalyst: Glycerol-3-phosphate dehydrogenase [NAD(+)], cytoplasmic (Gpd1)
2. Dihomo-γ-Linolenoyl-CoA + Glycerol 3-phosphate => Coenzyme A + LysoPA(20:3(8Z,11Z,14Z)/0:0); catalyst: Glycerol-3-phosphate acyltransferase (Gpam)
3. LysoPA(20:3(8Z,11Z,14Z)/0:0) + Eicosatetraenoyl-CoA => Coenzyme A + PA(20:3(8Z,11Z,14Z)/20:4(8Z,11Z,14Z,17Z)); catalyst: 1-Acyl-sn-glycerol-3-phosphate acyltransferase (Agpat2)
4. PA(20:3(8Z,11Z,14Z)/20:4(8Z,11Z,14Z,17Z)) + Water => DG(20:3(8Z,11Z,14Z)/20:4(8Z,11Z,14Z,17Z)/0:0) + Phosphate; catalyst: Phosphatidate phosphatase (Lpin1)
5. DG(20:3(8Z,11Z,14Z)/20:4(8Z,11Z,14Z,17Z)/0:0) + Dihomo-γ-Linolenoyl-CoA => TG(20:3(8Z,11Z,14Z)/20:4(8Z,11Z,14Z,17Z)/20:3(8Z,11Z,14Z)) + Coenzyme A; catalyst: Diacylglycerol O-acyltransferase

## Proteins
Glycerol-3-phosphate dehydrogenase [NAD(+)], cytoplasmic (Gpd1, P13707); Glycerol-3-phosphate dehydrogenase [NAD(+)], cytoplasmic (Gpd1, Q5DTS5); Glycerol-3-phosphate acyltransferase; 1-acyl-sn-glycerol-3-phosphate acyltransferase

## Genes in the diagram
Gpam, Agpat1, Lpin1, Dgat1

## Metabolites
Coenzyme A; DG(20:3(8Z,11Z,14Z)/20:4(8Z,11Z,14Z,17Z)/0:0); Dihomo-γ-Linolenoyl-CoA; Dihydroxyacetone phosphate; Eicosatetraenoyl-CoA; Glycerol 3-phosphate; Hydrogen Ion; LysoPA(20:3(8Z,11Z,14Z)/0:0); NAD; NADH; PA(20:3(8Z,11Z,14Z)/20:4(8Z,11Z,14Z,17Z)); Phosphate; TG(20:3(8Z,11Z,14Z)/20:4(8Z,11Z,14Z,17Z)/20:3(8Z,11Z,14Z)); Water

## Summary
A triglyceride (TG, triacylglycerol, TAG, or triacylglyceride) is an ester derived from glycerol and three fatty acids. Triglycerides are the main constituents of body fat in humans and other animals, as well as vegetable fat. They are also present in the blood to enable the bidirectional transference of adipose fat and blood glucose from the liver, and are a major component of human skin oils. (Wikipedia) De novo biosynthesis of triglycerides is also known as the phosphatidic acid pathway, and it is mainly associated with the liver and adipose tissue. All membrane-localized enzymes are coloured dark green in the image. First, dihydroxyacetone phosphate (or glycerone phosphate) from glycolysis is used by the cytosolic enzyme glycerol-3-phosphate dehydrogenase [NAD(+)] to synthesize sn-glycerol 3-phosphate. Second, the mitochondrial outer membrane enzyme glycerol-3-phosphate acyltransferase esterifies an acyl-group to the sn-1 position of sn-glycerol 3-phosphate to form 1-acyl-sn-glycerol 3-phosphate (lysophosphatidic acid or LPA). The next three steps are localized to the endoplasmic reticulum membrane. The enzyme 1-acyl-sn-glycerol-3-phosphate acyltransferase converts LPA into phosphatidic acid (1,2-diacyl-sn-glycerol 3-phosphate) by esterifying an acyl-group to the sn-2 position of the glycerol backbone. Next, magnesium-dependent phosphatidate phosphatase catalyzes the conversion of phosphatidic acid into diacylglycerol. Last, the enzyme diacylglycerol O-acyltransferase synthesizes triacylglycerol from diacylglycerol and a fatty acyl-CoA.

## References
PMID 3027100, PMID 3755721, PMID 3015943, PMID 1721057, PMID 16682971, PMID 16141072, PMID 9299423, PMID 14656967, PMID 15367102, PMID 11792863, PMID 11138012, PMID 9789033